Metabolic pathways - Sediminibacterium planctonicum (part 1 of 6)
KEGG pathway sedt01100
Organism: Sediminibacterium planctonicum (Prokaryotes > Bacteria > Bacteroidota > Sediminibacterium)
The steps and any description are KEGG's general ones. This genome's genes are matched to them by orthology.
Class: Pathway map

[Fatty acid biosynthesis, elongation (module M00083, complete in this genome)]
(1) Acetyl-[acyl-carrier protein] + Malonyl-[acyl-carrier protein] <=> Acetoacetyl-[acp]. Acetyl-[acyl-carrier protein] + Malonyl-[acyl-carrier protein] <=> Acetoacetyl-[acp] + CO2 + Acyl-carrier protein (R04355, EC 2.3.1.179). Catalysed by 3-oxoacyl-[acyl-carrier-protein] synthase II: fabF (TEGAF0_24590).
(2) Acetoacetyl-[acp] <=> (3R)-3-Hydroxybutanoyl-[acyl-carrier protein]. (3R)-3-Hydroxybutanoyl-[acyl-carrier protein] + NADP+ <=> Acetoacetyl-[acp] + NADPH + H+ (R04533, EC 1.1.1.100). Catalysed by 3-oxoacyl-[acyl-carrier protein] reductase: TEGAF0_18860, fabG (TEGAF0_19230), TEGAF0_25720.
(3) (3R)-3-Hydroxybutanoyl-[acyl-carrier protein] <=> But-2-enoyl-[acyl-carrier protein]. (3R)-3-Hydroxybutanoyl-[acyl-carrier protein] <=> But-2-enoyl-[acyl-carrier protein] + H2O (R04428, EC 4.2.1.59). Catalysed by UDP-3-O-[3-hydroxymyristoyl] N-acetylglucosamine deacetylase / 3-hydroxyacyl-[acyl-carrier-protein] dehydratase: fabZ (TEGAF0_14720).
(4) But-2-enoyl-[acyl-carrier protein] <=> Butyryl-[acp]. Butyryl-[acp] + NAD+ <=> But-2-enoyl-[acyl-carrier protein] + NADH + H+ (R04429, EC 1.3.1.9). Catalysed by enoyl-[acyl-carrier protein] reductase I: TEGAF0_26610; enoyl-[acyl-carrier protein] reductase II: TEGAF0_13850. Alternatively: Butyryl-[acp] + NADP+ <=> But-2-enoyl-[acyl-carrier protein] + NADPH + H+ (R04430, EC 1.3.1.10). Catalysed by enoyl-[acyl-carrier protein] reductase I: TEGAF0_26610.
(5) Butyryl-[acp] + Malonyl-[acyl-carrier protein] <=> 3-Oxohexanoyl-[acp]. Butyryl-[acp] + Malonyl-[acyl-carrier protein] <=> 3-Oxohexanoyl-[acp] + CO2 + Acyl-carrier protein (R04952, EC 2.3.1.179). Catalysed by 3-oxoacyl-[acyl-carrier-protein] synthase II: fabF.
(6) 3-Oxohexanoyl-[acp] <=> (3R)-3-Hydroxyhexanoyl-[acyl-carrier protein]. (3R)-3-Hydroxyhexanoyl-[acyl-carrier protein] + NADP+ <=> 3-Oxohexanoyl-[acp] + NADPH + H+ (R04953, EC 1.1.1.100). Catalysed by 3-oxoacyl-[acyl-carrier protein] reductase: TEGAF0_18860, fabG, TEGAF0_25720.
(7) (3R)-3-Hydroxyhexanoyl-[acyl-carrier protein] <=> trans-Hex-2-enoyl-[acp]. (3R)-3-Hydroxyhexanoyl-[acyl-carrier protein] <=> trans-Hex-2-enoyl-[acp] + H2O (R04954, EC 4.2.1.59). Catalysed by UDP-3-O-[3-hydroxymyristoyl] N-acetylglucosamine deacetylase / 3-hydroxyacyl-[acyl-carrier-protein] dehydratase: fabZ.
(8) trans-Hex-2-enoyl-[acp] <=> Hexanoyl-[acp]. Hexanoyl-[acp] + NAD+ <=> trans-Hex-2-enoyl-[acp] + NADH + H+ (R04955, EC 1.3.1.9). Catalysed by enoyl-[acyl-carrier protein] reductase I: TEGAF0_26610; enoyl-[acyl-carrier protein] reductase II: TEGAF0_13850. Alternatively: Hexanoyl-[acp] + NADP+ <=> trans-Hex-2-enoyl-[acp] + NADPH + H+ (R04956, EC 1.3.1.10). Catalysed by enoyl-[acyl-carrier protein] reductase I: TEGAF0_26610.
(9) Hexanoyl-[acp] + Malonyl-[acyl-carrier protein] <=> 3-Oxooctanoyl-[acp]. Hexanoyl-[acp] + Malonyl-[acyl-carrier protein] <=> 3-Oxooctanoyl-[acp] + CO2 + Acyl-carrier protein (R04957, EC 2.3.1.179). Catalysed by 3-oxoacyl-[acyl-carrier-protein] synthase II: fabF.
(10) 3-Oxooctanoyl-[acp] <=> (3R)-3-Hydroxyoctanoyl-[acyl-carrier protein]. (3R)-3-Hydroxyoctanoyl-[acyl-carrier protein] + NADP+ <=> 3-Oxooctanoyl-[acp] + NADPH + H+ (R04536, EC 1.1.1.100). Catalysed by 3-oxoacyl-[acyl-carrier protein] reductase: TEGAF0_18860, fabG, TEGAF0_25720.
(11) (3R)-3-Hydroxyoctanoyl-[acyl-carrier protein] <=> trans-Oct-2-enoyl-[acp]. (3R)-3-Hydroxyoctanoyl-[acyl-carrier protein] <=> trans-Oct-2-enoyl-[acp] + H2O (R04537, EC 4.2.1.59). Catalysed by UDP-3-O-[3-hydroxymyristoyl] N-acetylglucosamine deacetylase / 3-hydroxyacyl-[acyl-carrier-protein] dehydratase: fabZ.
(12) trans-Oct-2-enoyl-[acp] <=> Octanoyl-[acp]. Octanoyl-[acp] + NAD+ <=> trans-Oct-2-enoyl-[acp] + NADH + H+ (R04958, EC 1.3.1.9). Catalysed by enoyl-[acyl-carrier protein] reductase I: TEGAF0_26610; enoyl-[acyl-carrier protein] reductase II: TEGAF0_13850. Alternatively: Octanoyl-[acp] + NADP+ <=> trans-Oct-2-enoyl-[acp] + NADPH + H+ (R04959, EC 1.3.1.10). Catalysed by enoyl-[acyl-carrier protein] reductase I: TEGAF0_26610.
(13) Octanoyl-[acp] + Malonyl-[acyl-carrier protein] <=> 3-Oxodecanoyl-[acp]. Octanoyl-[acp] + Malonyl-[acyl-carrier protein] <=> 3-Oxodecanoyl-[acp] + CO2 + Acyl-carrier protein (R04960, EC 2.3.1.179). Catalysed by 3-oxoacyl-[acyl-carrier-protein] synthase II: fabF.
(14) 3-Oxodecanoyl-[acp] <=> (3R)-3-Hydroxydecanoyl-[acyl-carrier protein]. (3R)-3-Hydroxydecanoyl-[acyl-carrier protein] + NADP+ <=> 3-Oxodecanoyl-[acp] + NADPH (R04534, EC 1.1.1.100). Catalysed by 3-oxoacyl-[acyl-carrier protein] reductase: TEGAF0_18860, fabG, TEGAF0_25720.
(15) (3R)-3-Hydroxydecanoyl-[acyl-carrier protein] <=> trans-Dec-2-enoyl-[acp]. (3R)-3-Hydroxydecanoyl-[acyl-carrier protein] <=> trans-Dec-2-enoyl-[acp] + H2O (R04535, EC 4.2.1.59). Catalysed by UDP-3-O-[3-hydroxymyristoyl] N-acetylglucosamine deacetylase / 3-hydroxyacyl-[acyl-carrier-protein] dehydratase: fabZ.
(16) trans-Dec-2-enoyl-[acp] <=> Decanoyl-[acp]. Decanoyl-[acp] + NAD+ <=> trans-Dec-2-enoyl-[acp] + NADH + H+ (R04961, EC 1.3.1.9). Catalysed by enoyl-[acyl-carrier protein] reductase I: TEGAF0_26610; enoyl-[acyl-carrier protein] reductase II: TEGAF0_13850. Alternatively: Decanoyl-[acp] + NADP+ <=> trans-Dec-2-enoyl-[acp] + NADPH + H+ (R04962, EC 1.3.1.10). Catalysed by enoyl-[acyl-carrier protein] reductase I: TEGAF0_26610.
(17) Decanoyl-[acp] + Malonyl-[acyl-carrier protein] <=> 3-Oxododecanoyl-[acp]. Decanoyl-[acp] + Malonyl-[acyl-carrier protein] <=> 3-Oxododecanoyl-[acp] + CO2 + Acyl-carrier protein (R04963, EC 2.3.1.179). Catalysed by 3-oxoacyl-[acyl-carrier-protein] synthase II: fabF.
(18) 3-Oxododecanoyl-[acp] <=> (3R)-3-Hydroxydodecanoyl-[acyl-carrier protein]. (3R)-3-Hydroxydodecanoyl-[acyl-carrier protein] + NADP+ <=> 3-Oxododecanoyl-[acp] + NADPH + H+ (R04964, EC 1.1.1.100). Catalysed by 3-oxoacyl-[acyl-carrier protein] reductase: TEGAF0_18860, fabG, TEGAF0_25720.
(19) (3R)-3-Hydroxydodecanoyl-[acyl-carrier protein] <=> trans-Dodec-2-enoyl-[acp]. (3R)-3-Hydroxydodecanoyl-[acyl-carrier protein] <=> trans-Dodec-2-enoyl-[acp] + H2O (R04965, EC 4.2.1.59). Catalysed by UDP-3-O-[3-hydroxymyristoyl] N-acetylglucosamine deacetylase / 3-hydroxyacyl-[acyl-carrier-protein] dehydratase: fabZ.
(20) trans-Dodec-2-enoyl-[acp] <=> Dodecanoyl-[acyl-carrier protein]. Dodecanoyl-[acyl-carrier protein] + NAD+ <=> trans-Dodec-2-enoyl-[acp] + NADH + H+ (R04724, EC 1.3.1.9). Catalysed by enoyl-[acyl-carrier protein] reductase I: TEGAF0_26610; enoyl-[acyl-carrier protein] reductase II: TEGAF0_13850. Alternatively: Dodecanoyl-[acyl-carrier protein] + NADP+ <=> trans-Dodec-2-enoyl-[acp] + NADPH + H+ (R04725, EC 1.3.1.10). Catalysed by enoyl-[acyl-carrier protein] reductase I: TEGAF0_26610.
(21) Dodecanoyl-[acyl-carrier protein] + Malonyl-[acyl-carrier protein] <=> 3-Oxotetradecanoyl-[acp]. Dodecanoyl-[acyl-carrier protein] + Malonyl-[acyl-carrier protein] <=> 3-Oxotetradecanoyl-[acp] + CO2 + Acyl-carrier protein (R04726, EC 2.3.1.179). Catalysed by 3-oxoacyl-[acyl-carrier-protein] synthase II: fabF.
(22) 3-Oxotetradecanoyl-[acp] <=> (3R)-3-Hydroxytetradecanoyl-[acyl-carrier protein]. (3R)-3-Hydroxytetradecanoyl-[acyl-carrier protein] + NADP+ <=> 3-Oxotetradecanoyl-[acp] + NADPH + H+ (R04566, EC 1.1.1.100). Catalysed by 3-oxoacyl-[acyl-carrier protein] reductase: TEGAF0_18860, fabG, TEGAF0_25720.
(23) (3R)-3-Hydroxytetradecanoyl-[acyl-carrier protein] <=> trans-Tetradec-2-enoyl-[acp]. (3R)-3-Hydroxytetradecanoyl-[acyl-carrier protein] <=> trans-Tetradec-2-enoyl-[acp] + H2O (R04568, EC 4.2.1.59). Catalysed by UDP-3-O-[3-hydroxymyristoyl] N-acetylglucosamine deacetylase / 3-hydroxyacyl-[acyl-carrier-protein] dehydratase: fabZ.
(24) trans-Tetradec-2-enoyl-[acp] <=> Tetradecanoyl-[acp]. Tetradecanoyl-[acp] + NAD+ <=> trans-Tetradec-2-enoyl-[acp] + NADH + H+ (R04966, EC 1.3.1.9). Catalysed by enoyl-[acyl-carrier protein] reductase I: TEGAF0_26610; enoyl-[acyl-carrier protein] reductase II: TEGAF0_13850. Alternatively: Tetradecanoyl-[acp] + NADP+ <=> trans-Tetradec-2-enoyl-[acp] + NADPH + H+ (R04967, EC 1.3.1.10). Catalysed by enoyl-[acyl-carrier protein] reductase I: TEGAF0_26610.
(25) Tetradecanoyl-[acp] + Malonyl-[acyl-carrier protein] <=> 3-Oxohexadecanoyl-[acp]. Tetradecanoyl-[acp] + Malonyl-[acyl-carrier protein] <=> 3-Oxohexadecanoyl-[acp] + CO2 + Acyl-carrier protein (R04968, EC 2.3.1.179). Catalysed by 3-oxoacyl-[acyl-carrier-protein] synthase II: fabF.
(26) 3-Oxohexadecanoyl-[acp] <=> (3R)-3-Hydroxypalmitoyl-[acyl-carrier protein]. (3R)-3-Hydroxypalmitoyl-[acyl-carrier protein] + NADP+ <=> 3-Oxohexadecanoyl-[acp] + NADPH + H+ (R04543, EC 1.1.1.100). Catalysed by 3-oxoacyl-[acyl-carrier protein] reductase: TEGAF0_18860, fabG, TEGAF0_25720.
(27) (3R)-3-Hydroxypalmitoyl-[acyl-carrier protein] <=> trans-Hexadec-2-enoyl-[acp]. (3R)-3-Hydroxypalmitoyl-[acyl-carrier protein] <=> trans-Hexadec-2-enoyl-[acp] + H2O (R04544, EC 4.2.1.59). Catalysed by UDP-3-O-[3-hydroxymyristoyl] N-acetylglucosamine deacetylase / 3-hydroxyacyl-[acyl-carrier-protein] dehydratase: fabZ.
(28) trans-Hexadec-2-enoyl-[acp] <=> Hexadecanoyl-[acp]. Hexadecanoyl-[acp] + NAD+ <=> trans-Hexadec-2-enoyl-[acp] + NADH + H+ (R04969, EC 1.3.1.9). Catalysed by enoyl-[acyl-carrier protein] reductase I: TEGAF0_26610; enoyl-[acyl-carrier protein] reductase II: TEGAF0_13850. Alternatively: Hexadecanoyl-[acp] + NADP+ <=> trans-Hexadec-2-enoyl-[acp] + NADPH + H+ (R04970, EC 1.3.1.10). Catalysed by enoyl-[acyl-carrier protein] reductase I: TEGAF0_26610.

[Valine/isoleucine biosynthesis, pyruvate => valine / 2-oxobutanoate => isoleucine (module M00019, complete in this genome)]
(1) Pyruvate <=> (S)-2-Acetolactate. (S)-2-Acetolactate + CO2 <=> 2 Pyruvate (R00226, EC 2.2.1.6). Catalysed by acetolactate synthase I/II/III large subunit: ilvB (TEGAF0_17180); acetolactate synthase I/III small subunit: TEGAF0_17170.
(2) (S)-2-Acetolactate <=> 3-Hydroxy-3-methyl-2-oxobutanoic acid (R05071, EC 1.1.1.86). Catalysed by ketol-acid reductoisomerase: ilvC (TEGAF0_17160).
(3) 3-Hydroxy-3-methyl-2-oxobutanoic acid => (R)-2,3-Dihydroxy-3-methylbutanoate. (R)-2,3-Dihydroxy-3-methylbutanoate + NADP+ <=> 3-Hydroxy-3-methyl-2-oxobutanoic acid + NADPH + H+ (R04440, EC 1.1.1.86). Catalysed by ketol-acid reductoisomerase: ilvC.
- Alternative to steps 2-3: (S)-2-Acetolactate => (R)-2,3-Dihydroxy-3-methylbutanoate. (R)-2,3-Dihydroxy-3-methylbutanoate + NADP+ <=> (S)-2-Acetolactate + NADPH + H+ (R04439, EC 1.1.1.86). Catalysed by ketol-acid reductoisomerase: ilvC.
(4) (R)-2,3-Dihydroxy-3-methylbutanoate <=> 3-Methyl-2-oxobutanoic acid. (R)-2,3-Dihydroxy-3-methylbutanoate <=> 3-Methyl-2-oxobutanoic acid + H2O (R04441, EC 4.2.1.9). Catalysed by dihydroxy-acid dehydratase: ilvD (TEGAF0_17190).
(5) 3-Methyl-2-oxobutanoic acid <=> L-Valine. L-Valine + 2-Oxoglutarate <=> 3-Methyl-2-oxobutanoic acid + L-Glutamate (R01214, EC 2.6.1.42). Catalysed by branched-chain amino acid aminotransferase: ilvE_1 (TEGAF0_00730), ilvE_3 (TEGAF0_17200).
(6) New starting compound: 2-Oxobutanoate <=> (S)-2-Aceto-2-hydroxybutanoate. Pyruvate + 2-Oxobutanoate <=> (S)-2-Aceto-2-hydroxybutanoate + CO2 (R08648, EC 2.2.1.6). Catalysed by acetolactate synthase I/II/III large subunit: ilvB; acetolactate synthase I/III small subunit: TEGAF0_17170.
(7) (S)-2-Aceto-2-hydroxybutanoate <=> (R)-3-Hydroxy-3-methyl-2-oxopentanoate (R05069, EC 1.1.1.86). Catalysed by ketol-acid reductoisomerase: ilvC.
(8) (R)-3-Hydroxy-3-methyl-2-oxopentanoate => (R)-2,3-Dihydroxy-3-methylpentanoate. (R)-2,3-Dihydroxy-3-methylpentanoate + NADP+ <=> (R)-3-Hydroxy-3-methyl-2-oxopentanoate + NADPH + H+ (R05068, EC 1.1.1.86). Catalysed by ketol-acid reductoisomerase: ilvC.
(9) (R)-2,3-Dihydroxy-3-methylpentanoate <=> (S)-3-Methyl-2-oxopentanoic acid. (R)-2,3-Dihydroxy-3-methylpentanoate <=> (S)-3-Methyl-2-oxopentanoic acid + H2O (R05070, EC 4.2.1.9). Catalysed by dihydroxy-acid dehydratase: ilvD.
(10) (S)-3-Methyl-2-oxopentanoic acid <=> L-Isoleucine. L-Isoleucine + 2-Oxoglutarate <=> (S)-3-Methyl-2-oxopentanoic acid + L-Glutamate (R02199, EC 2.6.1.42). Catalysed by branched-chain amino acid aminotransferase: ilvE_1, ilvE_3.

[De novo purine biosynthesis, PRPP + glutamine => IMP (module M00048, complete in this genome)]
(1) 5-Phospho-alpha-D-ribose 1-diphosphate + L-Glutamine <=> 5-Phosphoribosylamine. 5-Phosphoribosylamine + Diphosphate + L-Glutamate <=> L-Glutamine + 5-Phospho-alpha-D-ribose 1-diphosphate + H2O (R01072, EC 2.4.2.14). Catalysed by amidophosphoribosyltransferase: purF (TEGAF0_21480).
(2) 5-Phosphoribosylamine <=> 5'-Phosphoribosylglycinamide. ATP + 5-Phosphoribosylamine + Glycine <=> ADP + Orthophosphate + 5'-Phosphoribosylglycinamide (R04144, EC 6.3.4.13). Catalysed by phosphoribosylamine---glycine ligase: purD (TEGAF0_15820).
(3) 5'-Phosphoribosylglycinamide <=> 5'-Phosphoribosyl-N-formylglycinamide. 10-Formyltetrahydrofolate + 5'-Phosphoribosylglycinamide <=> Tetrahydrofolate + 5'-Phosphoribosyl-N-formylglycinamide (R04325, EC 2.1.2.2). Catalysed by phosphoribosylglycinamide formyltransferase 1: purN (TEGAF0_17020).
(4) 5'-Phosphoribosyl-N-formylglycinamide <=> 2-(Formamido)-N1-(5'-phosphoribosyl)acetamidine. ATP + 5'-Phosphoribosyl-N-formylglycinamide + L-Glutamine + H2O <=> ADP + Orthophosphate + 2-(Formamido)-N1-(5'-phosphoribosyl)acetamidine + L-Glutamate (R04463, EC 6.3.5.3). Catalysed by phosphoribosylformylglycinamidine synthase subunit PurS: purS (TEGAF0_01350); phosphoribosylformylglycinamidine synthase subunit PurQ / glutaminase: purQ (TEGAF0_13930); phosphoribosylformylglycinamidine synthase subunit PurL: purL (TEGAF0_00580).
(5) 2-(Formamido)-N1-(5'-phosphoribosyl)acetamidine <=> Aminoimidazole ribotide. ATP + 2-(Formamido)-N1-(5'-phosphoribosyl)acetamidine <=> ADP + Orthophosphate + Aminoimidazole ribotide (R04208, EC 6.3.3.1). Catalysed by phosphoribosylformylglycinamidine cyclo-ligase: purM (TEGAF0_02170).
(6) Aminoimidazole ribotide <=> 5-Carboxyamino-1-(5-phospho-D-ribosyl)imidazole. ATP + Aminoimidazole ribotide + HCO3- <=> ADP + Orthophosphate + 5-Carboxyamino-1-(5-phospho-D-ribosyl)imidazole (R07404, EC 6.3.4.18). Catalysed by 5-(carboxyamino)imidazole ribonucleotide synthase: purK (TEGAF0_04050).
(7) 5-Carboxyamino-1-(5-phospho-D-ribosyl)imidazole <=> 1-(5-Phospho-D-ribosyl)-5-amino-4-imidazolecarboxylate (R07405, EC 5.4.99.18). Catalysed by 5-(carboxyamino)imidazole ribonucleotide mutase: TEGAF0_03530.
(8) 1-(5-Phospho-D-ribosyl)-5-amino-4-imidazolecarboxylate <=> 1-(5'-Phosphoribosyl)-5-amino-4-(N-succinocarboxamide)-imidazole. ATP + 1-(5-Phospho-D-ribosyl)-5-amino-4-imidazolecarboxylate + L-Aspartate <=> ADP + Orthophosphate + 1-(5'-Phosphoribosyl)-5-amino-4-(N-succinocarboxamide)-imidazole (R04591, EC 6.3.2.6). Catalysed by phosphoribosylaminoimidazole-succinocarboxamide synthase: purC (TEGAF0_10170).
(9) 1-(5'-Phosphoribosyl)-5-amino-4-(N-succinocarboxamide)-imidazole <=> 1-(5'-Phosphoribosyl)-5-amino-4-imidazolecarboxamide. 1-(5'-Phosphoribosyl)-5-amino-4-(N-succinocarboxamide)-imidazole <=> Fumarate + 1-(5'-Phosphoribosyl)-5-amino-4-imidazolecarboxamide (R04559, EC 4.3.2.2). Catalysed by adenylosuccinate lyase: purB (TEGAF0_07600).
(10) 1-(5'-Phosphoribosyl)-5-amino-4-imidazolecarboxamide <=> 1-(5'-Phosphoribosyl)-5-formamido-4-imidazolecarboxamide. 10-Formyltetrahydrofolate + 1-(5'-Phosphoribosyl)-5-amino-4-imidazolecarboxamide <=> Tetrahydrofolate + 1-(5'-Phosphoribosyl)-5-formamido-4-imidazolecarboxamide (R04560, EC 2.1.2.3). Catalysed by phosphoribosylaminoimidazolecarboxamide formyltransferase / IMP cyclohydrolase: purH (TEGAF0_22580).
(11) 1-(5'-Phosphoribosyl)-5-formamido-4-imidazolecarboxamide <=> IMP. IMP + H2O <=> 1-(5'-Phosphoribosyl)-5-formamido-4-imidazolecarboxamide (R01127, EC 3.5.4.10). Catalysed by phosphoribosylaminoimidazolecarboxamide formyltransferase / IMP cyclohydrolase: purH.

[Histidine biosynthesis, PRPP => histidine (module M00026, complete in this genome)]
(1) 5-Phospho-alpha-D-ribose 1-diphosphate <=> 1-(5-Phospho-D-ribosyl)-ATP. 1-(5-Phospho-D-ribosyl)-ATP + Diphosphate <=> ATP + 5-Phospho-alpha-D-ribose 1-diphosphate (R01071, EC 2.4.2.17). Catalysed by ATP phosphoribosyltransferase: hisG (TEGAF0_07250).
(2) 1-(5-Phospho-D-ribosyl)-ATP <=> Phosphoribosyl-AMP. 1-(5-Phospho-D-ribosyl)-ATP + H2O <=> Phosphoribosyl-AMP + Diphosphate (R04035, EC 3.6.1.31). Catalysed by phosphoribosyl-AMP cyclohydrolase / phosphoribosyl-ATP pyrophosphohydrolase: hisIE (TEGAF0_07080).
(3) Phosphoribosyl-AMP <=> 5-(5-Phospho-D-ribosylaminoformimino)-1-(5-phosphoribosyl)-imidazole-4-carboxamide. Phosphoribosyl-AMP + H2O <=> 5-(5-Phospho-D-ribosylaminoformimino)-1-(5-phosphoribosyl)-imidazole-4-carboxamide (R04037, EC 3.5.4.19). Catalysed by phosphoribosyl-AMP cyclohydrolase / phosphoribosyl-ATP pyrophosphohydrolase: hisIE.
(4) 5-(5-Phospho-D-ribosylaminoformimino)-1-(5-phosphoribosyl)-imidazole-4-carboxamide <=> N-(5'-Phospho-D-1'-ribulosylformimino)-5-amino-1-(5''-phospho-D-ribosyl)-4-imidazolecarboxamide (R04640, EC 5.3.1.16). Catalysed by phosphoribosylformimino-5-aminoimidazole carboxamide ribotide isomerase: hisA (TEGAF0_07100).
(5) N-(5'-Phospho-D-1'-ribulosylformimino)-5-amino-1-(5''-phospho-D-ribosyl)-4-imidazolecarboxamide <=> D-erythro-1-(Imidazol-4-yl)glycerol 3-phosphate. N-(5'-Phospho-D-1'-ribulosylformimino)-5-amino-1-(5''-phospho-D-ribosyl)-4-imidazolecarboxamide + L-Glutamine <=> D-erythro-1-(Imidazol-4-yl)glycerol 3-phosphate + 1-(5'-Phosphoribosyl)-5-amino-4-imidazolecarboxamide + L-Glutamate (R04558, EC 4.3.2.10). Catalysed by imidazole glycerol-phosphate synthase subunit HisF: hisF (TEGAF0_07090), hisF2 (TEGAF0_25620); imidazole glycerol-phosphate synthase subunit HisH: hisH (TEGAF0_07110), hisH2 (TEGAF0_25610).
(6) D-erythro-1-(Imidazol-4-yl)glycerol 3-phosphate <=> 3-(Imidazol-4-yl)-2-oxopropyl phosphate. D-erythro-1-(Imidazol-4-yl)glycerol 3-phosphate <=> 3-(Imidazol-4-yl)-2-oxopropyl phosphate + H2O (R03457, EC 4.2.1.19). Catalysed by imidazoleglycerol-phosphate dehydratase / histidinol-phosphatase: hisB (TEGAF0_07200).
(7) 3-(Imidazol-4-yl)-2-oxopropyl phosphate <=> L-Histidinol phosphate. L-Histidinol phosphate + 2-Oxoglutarate <=> 3-(Imidazol-4-yl)-2-oxopropyl phosphate + L-Glutamate (R03243, EC 2.6.1.9). Catalysed by histidinol-phosphate aminotransferase: hisC (TEGAF0_07230).
(8) L-Histidinol phosphate <=> L-Histidinol. L-Histidinol phosphate + H2O <=> L-Histidinol + Orthophosphate (R03013, EC 3.1.3.15). Catalysed by imidazoleglycerol-phosphate dehydratase / histidinol-phosphatase: hisB.
(9) L-Histidinol <=> L-Histidinal. L-Histidinol + NAD+ <=> L-Histidinal + NADH + H+ (R03012, EC 1.1.1.23). Catalysed by histidinol dehydrogenase: hisD (TEGAF0_07240).
(10) L-Histidinal <=> L-Histidine. L-Histidinal + H2O + NAD+ <=> L-Histidine + NADH + H+ (R01163, EC 1.1.1.23). Catalysed by histidinol dehydrogenase: hisD.

[Glycolysis (Embden-Meyerhof pathway), glucose => pyruvate (module M00001, complete in this genome)]
(1) alpha-D-Glucose <=> alpha-D-Glucose 6-phosphate. ATP + alpha-D-Glucose <=> ADP + alpha-D-Glucose 6-phosphate (R01786, EC 2.7.1.2). Catalysed by glucokinase: TEGAF0_01910.
(2) alpha-D-Glucose 6-phosphate <=> D-Fructose 6-phosphate (R13199, EC 5.3.1.9). Catalysed by glucose-6-phosphate isomerase: pgi (TEGAF0_05030).
(3) D-Fructose 6-phosphate <=> D-Fructose 1,6-bisphosphate. ATP + D-Fructose 6-phosphate <=> ADP + D-Fructose 1,6-bisphosphate (R00756, EC 2.7.1.11). Catalysed by 6-phosphofructokinase 1: pfkA (TEGAF0_04500); 6-phosphofructokinase 2: TEGAF0_22850.
(4) D-Fructose 1,6-bisphosphate <=> Glycerone phosphate + D-Glyceraldehyde 3-phosphate (R01068, EC 4.1.2.13). Catalysed by fructose-bisphosphate aldolase, class II: fba (TEGAF0_06420).
(5) Glycerone phosphate <=> D-Glyceraldehyde 3-phosphate. D-Glyceraldehyde 3-phosphate <=> Glycerone phosphate (R01015, EC 5.3.1.1). Catalysed by triosephosphate isomerase (TIM): tpiA (TEGAF0_04700).
(6) D-Glyceraldehyde 3-phosphate <=> 3-Phospho-D-glyceroyl phosphate. D-Glyceraldehyde 3-phosphate + Orthophosphate + NAD+ <=> 3-Phospho-D-glyceroyl phosphate + NADH + H+ (R01061, EC 1.2.1.12). Catalysed by glyceraldehyde 3-phosphate dehydrogenase (phosphorylating): TEGAF0_12100.
(7) 3-Phospho-D-glyceroyl phosphate <=> 3-Phospho-D-glycerate. ATP + 3-Phospho-D-glycerate <=> ADP + 3-Phospho-D-glyceroyl phosphate (R01512, EC 2.7.2.3). Catalysed by phosphoglycerate kinase: pgk (TEGAF0_12090).
(8) 3-Phospho-D-glycerate <=> 2-Phospho-D-glycerate. 2-Phospho-D-glycerate <=> 3-Phospho-D-glycerate (R01518, EC 5.4.2.12). Catalysed by 2,3-bisphosphoglycerate-independent phosphoglycerate mutase: gpmI (TEGAF0_15320).
(9) 2-Phospho-D-glycerate <=> Phosphoenolpyruvate. 2-Phospho-D-glycerate <=> Phosphoenolpyruvate + H2O (R00658, EC 4.2.1.11). Catalysed by enolase 1/2/3: eno2 (TEGAF0_15630).
(10) Phosphoenolpyruvate <=> Pyruvate. ATP + Pyruvate <=> ADP + Phosphoenolpyruvate (R00200, EC 2.7.1.40). Catalysed by pyruvate kinase: pykA (TEGAF0_04490).

[Deoxyribonucleotide biosynthesis, ADP/GDP/CDP/UDP => dATP/dGTP/dCTP/dUTP (module M00053, complete in this genome)]
(1) ADP <=> dADP. dADP + Thioredoxin disulfide + H2O <=> Thioredoxin + ADP (R02017, EC 1.17.4.1). Catalysed by ribonucleoside-diphosphate reductase alpha chain: nrdA (TEGAF0_13030), TEGAF0_14070; ribonucleoside-diphosphate reductase beta chain: nrdB (TEGAF0_13040).
(2) dADP <=> dATP. ATP + dADP <=> ADP + dATP (R01137, EC 2.7.4.6). Catalysed by nucleoside-diphosphate kinase: ndk (TEGAF0_04820).
(3) New starting compound: GDP <=> dGDP. dGDP + Thioredoxin disulfide + H2O <=> GDP + Thioredoxin (R02019, EC 1.17.4.1). Catalysed by ribonucleoside-diphosphate reductase alpha chain: nrdA, TEGAF0_14070; ribonucleoside-diphosphate reductase beta chain: nrdB.
(4) dGDP <=> dGTP. ATP + dGDP <=> ADP + dGTP (R01857, EC 2.7.4.6). Catalysed by nucleoside-diphosphate kinase: ndk.
(5) New starting compound: CDP <=> dCDP. dCDP + Thioredoxin disulfide + H2O <=> Thioredoxin + CDP (R02024, EC 1.17.4.1). Catalysed by ribonucleoside-diphosphate reductase alpha chain: nrdA, TEGAF0_14070; ribonucleoside-diphosphate reductase beta chain: nrdB.
(6) dCDP <=> dCTP. ATP + dCDP <=> ADP + dCTP (R02326, EC 2.7.4.6). Catalysed by nucleoside-diphosphate kinase: ndk.
(7) New starting compound: UDP <=> dUDP. dUDP + Thioredoxin disulfide + H2O <=> Thioredoxin + UDP (R02018, EC 1.17.4.1). Catalysed by ribonucleoside-diphosphate reductase alpha chain: nrdA, TEGAF0_14070; ribonucleoside-diphosphate reductase beta chain: nrdB.
(8) dUDP <=> dUTP. ATP + dUDP <=> ADP + dUTP (R02331, EC 2.7.4.6). Catalysed by nucleoside-diphosphate kinase: ndk.

[Gluconeogenesis, oxaloacetate => fructose-6P (module M00003, complete in this genome)]
(1) Oxaloacetate <=> Phosphoenolpyruvate. ATP + Oxaloacetate <=> ADP + Phosphoenolpyruvate + CO2 (R00341, EC 4.1.1.49). Catalysed by phosphoenolpyruvate carboxykinase (ATP): pckA (TEGAF0_01270).
(2) Phosphoenolpyruvate <=> 2-Phospho-D-glycerate. Reaction R00658 (eno2), as in step 9 of module M00001.
(3) 2-Phospho-D-glycerate <=> 3-Phospho-D-glycerate. Reaction R01518 (gpmI), as in step 8 of module M00001.
(4) 3-Phospho-D-glycerate <=> 3-Phospho-D-glyceroyl phosphate. Reaction R01512 (pgk), as in step 7 of module M00001.
(5) 3-Phospho-D-glyceroyl phosphate <=> D-Glyceraldehyde 3-phosphate. Reaction R01061 (TEGAF0_12100), as in step 6 of module M00001.
(6) D-Glyceraldehyde 3-phosphate <=> Glycerone phosphate. Reaction R01015 (tpiA), as in step 5 of module M00001.
(7) Glycerone phosphate + D-Glyceraldehyde 3-phosphate <=> D-Fructose 1,6-bisphosphate. Reaction R01068 (fba), as in step 4 of module M00001.
(8) D-Fructose 1,6-bisphosphate <=> D-Fructose 6-phosphate. D-Fructose 1,6-bisphosphate + H2O <=> D-Fructose 6-phosphate + Orthophosphate (R00762, EC 3.1.3.11). Catalysed by fructose-1,6-bisphosphatase I: fbp (TEGAF0_02900).

[Citrate cycle, first carbon oxidation, oxaloacetate => 2-oxoglutarate (module M00010, complete in this genome)]
(1) Oxaloacetate + Acetyl-CoA <=> Citrate. Citrate + CoA <=> Acetyl-CoA + H2O + Oxaloacetate (R00351, EC 2.3.3.1). Catalysed by citrate synthase: gltA (TEGAF0_01420).
(2) Citrate <=> Isocitrate. Citrate <=> cis-Aconitate + H2O (R01325, EC 4.2.1.3). Catalysed by aconitate hydratase: acnA (TEGAF0_05810). Then: Isocitrate <=> cis-Aconitate + H2O (R01900, EC 4.2.1.3). Catalysed by aconitate hydratase: acnA. Alternatively: Citrate <=> Isocitrate (R01324, EC 4.2.1.3). Catalysed by aconitate hydratase: acnA.
(3) Isocitrate <=> 2-Oxoglutarate. Isocitrate + NADP+ <=> Oxalosuccinate + NADPH + H+ (R01899, EC 1.1.1.42). Catalysed by isocitrate dehydrogenase: leuB_1 (TEGAF0_05560), icd_1 (TEGAF0_05980), icd_2 (TEGAF0_15400). Then: Oxalosuccinate <=> 2-Oxoglutarate + CO2 (R00268, EC 1.1.1.42). Catalysed by isocitrate dehydrogenase: leuB_1, icd_1, icd_2. Alternatively: Isocitrate + NADP+ <=> 2-Oxoglutarate + CO2 + NADPH + H+ (R00267, EC 1.1.1.42). Catalysed by isocitrate dehydrogenase: leuB_1, icd_1, icd_2.

[Tryptophan biosynthesis, chorismate => tryptophan (module M00023, complete in this genome)]
(1) Chorismate <=> Anthranilate. Chorismate + Ammonia <=> Anthranilate + Pyruvate + H2O (R00985, EC 4.1.3.27). Catalysed by anthranilate synthase component I: trpE (TEGAF0_07190); anthranilate synthase component II: TEGAF0_07180. Alternatively: Chorismate + L-Glutamine <=> Anthranilate + Pyruvate + L-Glutamate (R00986, EC 4.1.3.27). Catalysed by anthranilate synthase component I: trpE; anthranilate synthase component II: TEGAF0_07180.
(2) Anthranilate <=> N-(5-Phospho-D-ribosyl)anthranilate. N-(5-Phospho-D-ribosyl)anthranilate + Diphosphate <=> Anthranilate + 5-Phospho-alpha-D-ribose 1-diphosphate (R01073, EC 2.4.2.18). Catalysed by anthranilate phosphoribosyltransferase: trpD (TEGAF0_07170).
(3) N-(5-Phospho-D-ribosyl)anthranilate <=> 1-(2-Carboxyphenylamino)-1-deoxy-D-ribulose 5-phosphate (R03509, EC 5.3.1.24). Catalysed by phosphoribosylanthranilate isomerase: trpF (TEGAF0_07150).
(4) 1-(2-Carboxyphenylamino)-1-deoxy-D-ribulose 5-phosphate <=> Indoleglycerol phosphate. 1-(2-Carboxyphenylamino)-1-deoxy-D-ribulose 5-phosphate <=> Indoleglycerol phosphate + CO2 + H2O (R03508, EC 4.1.1.48). Catalysed by indole-3-glycerol phosphate synthase: trpC (TEGAF0_07160).
(5) Indoleglycerol phosphate <=> L-Tryptophan. L-Serine + Indoleglycerol phosphate <=> L-Tryptophan + D-Glyceraldehyde 3-phosphate + H2O (R02722, EC 4.2.1.20). Catalysed by tryptophan synthase alpha chain: trpA (TEGAF0_07120); tryptophan synthase beta chain: trpB (TEGAF0_07130).

[Threonine biosynthesis, aspartate => homoserine => threonine (module M00018, complete in this genome)]
(1) L-Aspartate <=> 4-Phospho-L-aspartate. ATP + L-Aspartate <=> ADP + 4-Phospho-L-aspartate (R00480, EC 2.7.2.4). Catalysed by aspartate kinase: lysC (TEGAF0_02890), TEGAF0_11040; bifunctional aspartokinase / homoserine dehydrogenase 1: TEGAF0_17140.
(2) 4-Phospho-L-aspartate <=> L-Aspartate 4-semialdehyde. L-Aspartate 4-semialdehyde + Orthophosphate + NADP+ <=> 4-Phospho-L-aspartate + NADPH + H+ (R02291, EC 1.2.1.11). Catalysed by aspartate-semialdehyde dehydrogenase: asd (TEGAF0_22260).
(3) L-Aspartate 4-semialdehyde <=> L-Homoserine. L-Homoserine + NAD+ <=> L-Aspartate 4-semialdehyde + NADH + H+ (R01773, EC 1.1.1.3). Catalysed by bifunctional aspartokinase / homoserine dehydrogenase 1: TEGAF0_17140. Alternatively: L-Homoserine + NADP+ <=> L-Aspartate 4-semialdehyde + NADPH + H+ (R01775, EC 1.1.1.3). Catalysed by bifunctional aspartokinase / homoserine dehydrogenase 1: TEGAF0_17140.
(4) L-Homoserine <=> O-Phospho-L-homoserine. ATP + L-Homoserine <=> ADP + O-Phospho-L-homoserine (R01771, EC 2.7.1.39). Catalysed by homoserine kinase: thrB (TEGAF0_17130).
(5) O-Phospho-L-homoserine <=> L-Threonine. O-Phospho-L-homoserine + H2O <=> L-Threonine + Orthophosphate (R01466, EC 4.2.3.1). Catalysed by threonine synthase: thrC (TEGAF0_06400), TEGAF0_17120.

[Guanine ribonucleotide biosynthesis, IMP => GDP,GTP (module M00050, complete in this genome)]
(1) IMP <=> Xanthosine 5'-phosphate. IMP + NAD+ + H2O <=> Xanthosine 5'-phosphate + NADH + H+ (R01130, EC 1.1.1.205). Catalysed by IMP dehydrogenase: guaB (TEGAF0_13790).
(2) Xanthosine 5'-phosphate <=> GMP. ATP + Xanthosine 5'-phosphate + Ammonia <=> AMP + Diphosphate + GMP (R01230, EC 6.3.5.2). Catalysed by GMP synthase (glutamine-hydrolysing): guaA (TEGAF0_11160). Alternatively: ATP + Xanthosine 5'-phosphate + L-Glutamine + H2O <=> AMP + Diphosphate + GMP + L-Glutamate (R01231, EC 6.3.5.2). Catalysed by GMP synthase (glutamine-hydrolysing): guaA.
(3) GMP <=> GDP. ATP + GMP <=> ADP + GDP (R00332, EC 2.7.4.8). Catalysed by guanylate kinase: gmk (TEGAF0_20850).
(4) GDP <=> GTP. ATP + GDP <=> ADP + GTP (R00330, EC 2.7.4.6). Catalysed by nucleoside-diphosphate kinase: ndk.

[Pyrimidine ribonucleotide biosynthesis, UMP => UDP/UTP,CDP/CTP (module M00052, complete in this genome)]
(1) UMP <=> UDP. ATP + UMP <=> ADP + UDP (R00158, EC 2.7.4.22). Catalysed by uridylate kinase: pyrH (TEGAF0_18440).
(2) UDP <=> UTP. ATP + UDP <=> ADP + UTP (R00156, EC 2.7.4.6). Catalysed by nucleoside-diphosphate kinase: ndk.
